One subsystem of AGORA2 Escherichia coli KTE46, a genome-scale metabolic model of Escherichia coli KTE46, version 2.01: 1138 reactions (part 6 of 6).

- SCH 57871 [extracellular space] ⇌ SCH 57871 [periplasm]. SCH 57871 diffusion extracellular to periplasm, no gene assigned.
- selenite [extracellular space] ⇌ selenite [periplasm]. selenite diffusion extracellular to periplasm, no gene assigned.
- selenate [extracellular space] ⇌ selenate [periplasm]. selenate diffusion extracellular to periplasm, no gene assigned.
- D-serine [extracellular space] ⇌ D-serine [periplasm]. D-serine diffusion extracellular to periplasm, no gene assigned.
- H+ [periplasm] + D-serine [periplasm] ⇌ H+ [cytosol] + D-serine [cytosol]. d_Serine transport via proton symport, periplasmatic, no gene assigned.
- L-serine [extracellular space] ⇌ L-serine [periplasm]. L-serine diffusion extracellular to periplasm, no gene assigned.
- H+ [periplasm] + L-serine [periplasm] → H+ [cytosol] + L-serine [cytosol]. Major Facilitator (Mfs) Tcdb:2.A.18.8.1, periplasmatic, no gene assigned.
- L-serine [periplasm] ⇌ L-serine [cytosol]. Major Facilitator (Mfs) Tcdb:2.A.1.44.1, periplasmatic, no gene assigned.
- Nw 1689 Acyl Glucuronide [extracellular space] ⇌ Nw 1689 Acyl Glucuronide [periplasm]. Nw 1689 Acyl Glucuronide diffusion extracellular to periplasm, no gene assigned.
- H+ [periplasm] + Nw 1689 Acyl Glucuronide [periplasm] → H+ [cytosol] + Nw 1689 Acyl Glucuronide [cytosol]. Glucuronate transport in via proton symport Nw 1689 Acyl Glucuronide, periplasmatic, no gene assigned.
- Nw 1689 (N-Dealkylated Safinamide) [cytosol] → Nw 1689 (N-Dealkylated Safinamide) [periplasm]. beta-glucuronidase reaction product export Nw 1689 (N-Dealkylated Safinamide), periplasmatic, no gene assigned.
- Nw 1689 (N-Dealkylated Safinamide) [extracellular space] ⇌ Nw 1689 (N-Dealkylated Safinamide) [periplasm]. Nw 1689 (N-Dealkylated Safinamide) diffusion extracellular to periplasm, no gene assigned.
- Sulfathiazole Glucuronide [extracellular space] ⇌ Sulfathiazole Glucuronide [periplasm]. Sulfathiazole Glucuronide diffusion extracellular to periplasm, no gene assigned.
- H+ [periplasm] + Sulfathiazole Glucuronide [periplasm] → H+ [cytosol] + Sulfathiazole Glucuronide [cytosol]. Glucuronate transport in via proton symport Sulfathiazole Glucuronide, periplasmatic, no gene assigned.
- Sulfathiazole [cytosol] → Sulfathiazole [periplasm]. beta-glucuronidase reaction product export Sulfathiazole, periplasmatic, no gene assigned.
- Sulfathiazole [extracellular space] ⇌ Sulfathiazole [periplasm]. Sulfathiazole diffusion extracellular to periplasm, no gene assigned.
- Siroheme [extracellular space] ⇌ Siroheme [periplasm]. Siroheme diffusion extracellular to periplasm, no gene assigned.
- ATP [cytosol] + H2O [cytosol] + Siroheme [periplasm] → ADP [cytosol] + H+ [cytosol] + phosphate [cytosol] + Siroheme [cytosol]. Siroheme transport via ABC system, periplasmatic, no gene assigned.
- simvastatin-acyl-glucuronide [extracellular space] ⇌ simvastatin-acyl-glucuronide [periplasm]. simvastatin-acyl-glucuronide diffusion extracellular to periplasm, no gene assigned.
- H+ [periplasm] + simvastatin-acyl-glucuronide [periplasm] → H+ [cytosol] + simvastatin-acyl-glucuronide [cytosol]. Glucuronate transport in via proton symport simvastatin-acyl-glucuronide, periplasmatic, no gene assigned.
- 2-Sulfamoylacetylphenol Glucuronide [extracellular space] ⇌ 2-Sulfamoylacetylphenol Glucuronide [periplasm]. 2-Sulfamoylacetylphenol Glucuronide diffusion extracellular to periplasm, no gene assigned.
- H+ [periplasm] + 2-Sulfamoylacetylphenol Glucuronide [periplasm] → H+ [cytosol] + 2-Sulfamoylacetylphenol Glucuronide [cytosol]. Glucuronate transport in via proton symport 2-Sulfamoylacetylphenol Glucuronide, periplasmatic, no gene assigned.
- 2-Sulfamoylacetylphenol [cytosol] → 2-Sulfamoylacetylphenol [periplasm]. beta-glucuronidase reaction product export 2-Sulfamoylacetylphenol, periplasmatic, no gene assigned.
- 2-Sulfamoylacetylphenol [extracellular space] ⇌ 2-Sulfamoylacetylphenol [periplasm]. 2-Sulfamoylacetylphenol diffusion extracellular to periplasm, no gene assigned.
- simvastatin dihydroxy acid form [cytosol] → simvastatin dihydroxy acid form [periplasm]. beta-glucuronidase reaction product export simvastatin dihydroxy acid form, periplasmatic, no gene assigned.
- simvastatin dihydroxy acid form [extracellular space] ⇌ simvastatin dihydroxy acid form [periplasm]. simvastatin dihydroxy acid form diffusion extracellular to periplasm, no gene assigned.
- SN38 glucuronide [extracellular space] ⇌ SN38 glucuronide [periplasm]. SN38 glucuronide diffusion extracellular to periplasm, no gene assigned.
- H+ [periplasm] + SN38 glucuronide [periplasm] → H+ [cytosol] + SN38 glucuronide [cytosol]. Glucuronate transport in via proton symport SN38 glucuronide, periplasmatic, no gene assigned.
- SN-38 [cytosol] → SN-38 [periplasm]. beta-glucuronidase reaction product export SN-38 (active metabolite of irinotecan), periplasmatic, no gene assigned.
- SN-38 [extracellular space] ⇌ SN-38 [periplasm]. SN-38 diffusion extracellular to periplasm, no gene assigned.
- sulfate [extracellular space] ⇌ sulfate [periplasm]. sulfate diffusion extracellular to periplasm, no gene assigned.
- H+ [periplasm] + sulfate [periplasm] ⇌ H+ [cytosol] + sulfate [cytosol]. sulfate transport in via proton symport, periplasmatic, no gene assigned.
- ATP [cytosol] + H2O [cytosol] + sulfate [periplasm] → ADP [cytosol] + H+ [cytosol] + phosphate [cytosol] + sulfate [cytosol]. sulfate transport via ABC system, periplasmatic (EC 3.6.3.25), no gene assigned.
- Spermidine [extracellular space] ⇌ Spermidine [periplasm]. Spermidine diffusion extracellular to periplasm, no gene assigned.
- ATP [cytosol] + H2O [cytosol] + Spermidine [periplasm] → ADP [cytosol] + H+ [cytosol] + phosphate [cytosol] + Spermidine [cytosol]. spermidine transport via ABC system, periplasmatic (EC 3.6.3.31), no gene assigned.
- Sulfinpyrazone Glucuronide [extracellular space] ⇌ Sulfinpyrazone Glucuronide [periplasm]. Sulfinpyrazone Glucuronide diffusion extracellular to periplasm, no gene assigned.
- H+ [periplasm] + Sulfinpyrazone Glucuronide [periplasm] → H+ [cytosol] + Sulfinpyrazone Glucuronide [cytosol]. Glucuronate transport in via proton symport Sulfinpyrazone Glucuronide, periplasmatic, no gene assigned.
- Sulfinpyrazone Sulfone Glucuronide [extracellular space] ⇌ Sulfinpyrazone Sulfone Glucuronide [periplasm]. Sulfinpyrazone Sulfone Glucuronide diffusion extracellular to periplasm, no gene assigned.
- H+ [periplasm] + Sulfinpyrazone Sulfone Glucuronide [periplasm] → H+ [cytosol] + Sulfinpyrazone Sulfone Glucuronide [cytosol]. Glucuronate transport in via proton symport Sulfinpyrazone Sulfone Glucuronide, periplasmatic, no gene assigned.
- Sulfinpyrazone Sulfone [cytosol] → Sulfinpyrazone Sulfone [periplasm]. beta-glucuronidase reaction product export Sulfinpyrazone Sulfone, periplasmatic, no gene assigned.
- Sulfinpyrazone Sulfone [extracellular space] ⇌ Sulfinpyrazone Sulfone [periplasm]. Sulfinpyrazone Sulfone diffusion extracellular to periplasm, no gene assigned.
- Sulfinpyrazone [cytosol] → Sulfinpyrazone [periplasm]. beta-glucuronidase reaction product export Sulfinpyrazone, periplasmatic, no gene assigned.
- Sulfinpyrazone [extracellular space] ⇌ Sulfinpyrazone [periplasm]. Sulfinpyrazone diffusion extracellular to periplasm, no gene assigned.
- Sitagliptin M3 (Ether Glucuronide Conjugate Of A Hydroxylated Derivative) [extracellular space] ⇌ Sitagliptin M3 (Ether Glucuronide Conjugate Of A Hydroxylated Derivative) [periplasm]. Sitagliptin M3 (Ether Glucuronide Conjugate Of A Hydroxylated Derivative) diffusion extracellular to periplasm, no gene assigned.
- H+ [periplasm] + Sitagliptin M3 (Ether Glucuronide Conjugate Of A Hydroxylated Derivative) [periplasm] → H+ [cytosol] + Sitagliptin M3 (Ether Glucuronide Conjugate Of A Hydroxylated Derivative) [cytosol]. Glucuronate transport in via proton symport Sitagliptin M3 (Ether Glucuronide Conjugate Of A Hydroxylated Derivative), periplasm... <Preview truncated at 128 characters>, no gene assigned.
- Sitagliptin M4 (N-Carbomyl Glucuronide Conjugate) [extracellular space] ⇌ Sitagliptin M4 (N-Carbomyl Glucuronide Conjugate) [periplasm]. Sitagliptin M4 (N-Carbomyl Glucuronide Conjugate) diffusion extracellular to periplasm, no gene assigned.
- H+ [periplasm] + Sitagliptin M4 (N-Carbomyl Glucuronide Conjugate) [periplasm] → H+ [cytosol] + Sitagliptin M4 (N-Carbomyl Glucuronide Conjugate) [cytosol]. Glucuronate transport in via proton symport Sitagliptin M4 (N-Carbomyl Glucuronide Conjugate), periplasmatic, no gene assigned.
- Sitagliptin [cytosol] → Sitagliptin [periplasm]. beta-glucuronidase reaction product export Sitagliptin, periplasmatic, no gene assigned.
- Sitagliptin [extracellular space] ⇌ Sitagliptin [periplasm]. Sitagliptin diffusion extracellular to periplasm, no gene assigned.
- Stachyose [extracellular space] ⇌ Stachyose [periplasm]. Stachyose diffusion extracellular to periplasm, no gene assigned.
- ATP [cytosol] + H2O [cytosol] + Stachyose [periplasm] → ADP [cytosol] + H+ [cytosol] + phosphate [cytosol] + Stachyose [cytosol]. stachyose transport via ABC system (import), periplasmatic, no gene assigned.
- Sucrose [extracellular space] ⇌ Sucrose [periplasm]. Sucrose diffusion extracellular to periplasm, no gene assigned.
- Phosphoenolpyruvate [cytosol] + Sucrose [periplasm] → Pyruvate [cytosol] + Sucrose 6-phosphate [cytosol]. sucrose transport via PEP:Pyr PTS, periplasmatic, no gene assigned.
- sulfoacetate [extracellular space] ⇌ sulfoacetate [periplasm]. sulfoacetate diffusion extracellular to periplasm, no gene assigned.
- ATP [cytosol] + H2O [cytosol] + sulfoacetate [periplasm] → ADP [cytosol] + H+ [cytosol] + phosphate [cytosol] + sulfoacetate [cytosol]. sulfoacetate transport via ABC system, periplasmatic, no gene assigned.
- S-4-Hydroxywarfarin Glucuronate [extracellular space] ⇌ S-4-Hydroxywarfarin Glucuronate [periplasm]. S-4-Hydroxywarfarin Glucuronate diffusion extracellular to periplasm, no gene assigned.
- S-4-Hydroxywarfarin Glucuronate [periplasm] + H+ [periplasm] → S-4-Hydroxywarfarin Glucuronate [cytosol] + H+ [cytosol]. Glucuronate transport in via proton symport S-4-Hydroxywarfarin Glucuronate, periplasmatic, no gene assigned.
- S-4-Hydroxywarfarin [cytosol] → S-4-Hydroxywarfarin [periplasm]. beta-glucuronidase reaction product export S-4-Hydroxywarfarin, periplasmatic, no gene assigned.
- S-4-Hydroxywarfarin [extracellular space] ⇌ S-4-Hydroxywarfarin [periplasm]. S-4-Hydroxywarfarin diffusion extracellular to periplasm, no gene assigned.
- S-6-Hydroxywarfarin Glucuronate [extracellular space] ⇌ S-6-Hydroxywarfarin Glucuronate [periplasm]. S-6-Hydroxywarfarin Glucuronate diffusion extracellular to periplasm, no gene assigned.
- S-6-Hydroxywarfarin Glucuronate [periplasm] + H+ [periplasm] → S-6-Hydroxywarfarin Glucuronate [cytosol] + H+ [cytosol]. Glucuronate transport in via proton symport S-6-Hydroxywarfarin Glucuronate, periplasmatic, no gene assigned.
- S-6-Hydroxywarfarin [cytosol] → S-6-Hydroxywarfarin [periplasm]. beta-glucuronidase reaction product export S-6-Hydroxywarfarin, periplasmatic, no gene assigned.
- S-6-Hydroxywarfarin [extracellular space] ⇌ S-6-Hydroxywarfarin [periplasm]. S-6-Hydroxywarfarin diffusion extracellular to periplasm, no gene assigned.
- D-Tagaturonate [extracellular space] ⇌ D-Tagaturonate [periplasm]. D-Tagaturonate diffusion extracellular to periplasm, no gene assigned.
- ATP [cytosol] + H2O [cytosol] + D-Tagaturonate [periplasm] → ADP [cytosol] + H+ [cytosol] + phosphate [cytosol] + D-Tagaturonate [cytosol]. D-Tagaturonate transport via ABC system, periplasmatic, no gene assigned.
- N-(2-Methyl-3-Chlorophenyl)-Anthranilic Acid [extracellular space] ⇌ N-(2-Methyl-3-Chlorophenyl)-Anthranilic Acid [periplasm]. N-(2-Methyl-3-Chlorophenyl)-Anthranilic Acid diffusion extracellular to periplasm, no gene assigned.
- H+ [periplasm] + N-(2-Methyl-3-Chlorophenyl)-Anthranilic Acid [periplasm] → H+ [cytosol] + N-(2-Methyl-3-Chlorophenyl)-Anthranilic Acid [cytosol]. Glucuronate transport in via proton symport N-(2-Methyl-3-Chlorophenyl)-Anthranilic Acid, periplasmatic, no gene assigned.
- Taurine [extracellular space] ⇌ Taurine [periplasm]. Taurine diffusion extracellular to periplasm, no gene assigned.
- ATP [cytosol] + H2O [cytosol] + Taurine [periplasm] → ADP [cytosol] + H+ [cytosol] + phosphate [cytosol] + Taurine [cytosol]. taurine transport via ABC system, periplasmatic (EC 3.6.3.36), no gene assigned.
- taurocholate [extracellular space] ⇌ taurocholate [periplasm]. Taurocholate diffusion extracellular to periplasm, no gene assigned.
- taurochenodeoxycholate [extracellular space] ⇌ taurochenodeoxycholate [periplasm]. taurochenodeoxycholate diffusion extracellular to periplasm, no gene assigned.
- Taurodeoxycholic acid [extracellular space] ⇌ Taurodeoxycholic acid [periplasm]. Taurodeoxycholic acid diffusion extracellular to periplasm, no gene assigned.
- Troglitazone Glucuronide [extracellular space] ⇌ Troglitazone Glucuronide [periplasm]. Troglitazone Glucuronide diffusion extracellular to periplasm, no gene assigned.
- H+ [periplasm] + Troglitazone Glucuronide [periplasm] → H+ [cytosol] + Troglitazone Glucuronide [cytosol]. Glucuronate transport in via proton symport Troglitazone Glucuronide, periplasmatic, no gene assigned.
- Troglitazone [cytosol] → Troglitazone [periplasm]. beta-glucuronidase reaction product export Troglitazone, periplasmatic, no gene assigned.
- Troglitazone [extracellular space] ⇌ Troglitazone [periplasm]. Troglitazone diffusion extracellular to periplasm, no gene assigned.
- 5,6,7,8-Tetrahydrofolate [cytosol] → 5,6,7,8-Tetrahydrofolate [periplasm]. Tetrahydrofolate secretion, periplasmatic, no gene assigned.
- 5,6,7,8-Tetrahydrofolate [extracellular space] ⇌ 5,6,7,8-Tetrahydrofolate [periplasm]. 5,6,7,8-Tetrahydrofolate diffusion extracellular to periplasm, no gene assigned.
- Thiamin [extracellular space] ⇌ Thiamin [periplasm]. Thiamin diffusion extracellular to periplasm, no gene assigned.
- ATP [cytosol] + H2O [cytosol] + Thiamin [periplasm] → ADP [cytosol] + H+ [cytosol] + phosphate [cytosol] + Thiamin [cytosol]. thiamine transport via ABC system, periplasmatic, no gene assigned.
- H+ [cytosol] + Thiamin [periplasm] ⇌ H+ [periplasm] + Thiamin [cytosol]. Thiamine Transport in via Proton Antiport, periplasmatic, no gene assigned.
- L-threonine [extracellular space] ⇌ L-threonine [periplasm]. L-threonine diffusion extracellular to periplasm, no gene assigned.
- H+ [periplasm] + L-threonine [periplasm] ⇌ H+ [cytosol] + L-threonine [cytosol]. L-threonine reversible transport via proton symport, periplasmatic, no gene assigned.
- thiomethyl-sulphoxide-conjugate-acetaminophen [cytosol] → thiomethyl-sulphoxide-conjugate-acetaminophen [periplasm]. beta-glucuronidase reaction product export thiomethyl-sulphoxide-conjugate-acetaminophen, periplasmatic, no gene assigned.
- thiomethyl-sulphoxide-conjugate-acetaminophen [extracellular space] ⇌ thiomethyl-sulphoxide-conjugate-acetaminophen [periplasm]. thiomethyl-sulphoxide-conjugate-acetaminophen diffusion extracellular to periplasm, no gene assigned.
- Thymidine [extracellular space] ⇌ Thymidine [periplasm]. Thymidine diffusion extracellular to periplasm, no gene assigned.
- H+ [periplasm] + Thymidine [periplasm] ⇌ H+ [cytosol] + Thymidine [cytosol]. Thymidine Transport in via Proton Symport Reversible, periplasmatic, no gene assigned.
- Tolfenamic Acid 1A [cytosol] → Tolfenamic Acid 1A [periplasm]. beta-glucuronidase reaction product export Tolfenamic Acid 1A, periplasmatic, no gene assigned.
- Tolfenamic Acid 1A [extracellular space] ⇌ Tolfenamic Acid 1A [periplasm]. Tolfenamic Acid 1A diffusion extracellular to periplasm, no gene assigned.
- Tolfenamic Acid 1B [cytosol] → Tolfenamic Acid 1B [periplasm]. beta-glucuronidase reaction product export Tolfenamic Acid 1B, periplasmatic, no gene assigned.
- Tolfenamic Acid 1B [extracellular space] ⇌ Tolfenamic Acid 1B [periplasm]. Tolfenamic Acid 1B diffusion extracellular to periplasm, no gene assigned.
- Tolfenamic Acid 1X [cytosol] → Tolfenamic Acid 1X [periplasm]. beta-glucuronidase reaction product export Tolfenamic Acid 1X, periplasmatic, no gene assigned.
- Tolfenamic Acid 1X [extracellular space] ⇌ Tolfenamic Acid 1X [periplasm]. Tolfenamic Acid 1X diffusion extracellular to periplasm, no gene assigned.
- Tolfenamic Acid 2A [cytosol] → Tolfenamic Acid 2A [periplasm]. beta-glucuronidase reaction product export Tolfenamic Acid 2A, periplasmatic, no gene assigned.
- Tolfenamic Acid 2A [extracellular space] ⇌ Tolfenamic Acid 2A [periplasm]. Tolfenamic Acid 2A diffusion extracellular to periplasm, no gene assigned.
- Tolfenamic Acid 2 [cytosol] → Tolfenamic Acid 2 [periplasm]. beta-glucuronidase reaction product export Tolfenamic Acid 2, periplasmatic, no gene assigned.
- Tolfenamic Acid 2 [extracellular space] ⇌ Tolfenamic Acid 2 [periplasm]. Tolfenamic Acid 2 diffusion extracellular to periplasm, no gene assigned.
- Tolfenamic Acid 3 [cytosol] → Tolfenamic Acid 3 [periplasm]. beta-glucuronidase reaction product export Tolfenamic Acid 3, periplasmatic, no gene assigned.
- Tolfenamic Acid 3 [extracellular space] ⇌ Tolfenamic Acid 3 [periplasm]. Tolfenamic Acid 3 diffusion extracellular to periplasm, no gene assigned.
- Tolfenamic Acid 4 [cytosol] → Tolfenamic Acid 4 [periplasm]. beta-glucuronidase reaction product export Tolfenamic Acid 4, periplasmatic, no gene assigned.
- Tolfenamic Acid 4 [extracellular space] ⇌ Tolfenamic Acid 4 [periplasm]. Tolfenamic Acid 4 diffusion extracellular to periplasm, no gene assigned.
- N-(2-Hydroxymethyl-3-Chlorophenyl)-Anthranilic Acid [extracellular space] ⇌ N-(2-Hydroxymethyl-3-Chlorophenyl)-Anthranilic Acid [periplasm]. N-(2-Hydroxymethyl-3-Chlorophenyl)-Anthranilic Acid  diffusion extracellular to periplasm, no gene assigned.
- H+ [periplasm] + N-(2-Hydroxymethyl-3-Chlorophenyl)-Anthranilic Acid [periplasm] → H+ [cytosol] + N-(2-Hydroxymethyl-3-Chlorophenyl)-Anthranilic Acid [cytosol]. Glucuronate transport in via proton symport N-(2-Hydroxymethyl-3-Chlorophenyl)-Anthranilic Acid, periplasmatic, no gene assigned.
- N-(2-Hydroxymethyl-3-Chloro-4-Hydroxyphenyl)-Anthranilic Acid [extracellular space] ⇌ N-(2-Hydroxymethyl-3-Chloro-4-Hydroxyphenyl)-Anthranilic Acid [periplasm]. N-(2-Hydroxymethyl-3-Chloro-4-Hydroxyphenyl)-Anthranilic Acid  diffusion extracellular to periplasm, no gene assigned.
- H+ [periplasm] + N-(2-Hydroxymethyl-3-Chloro-4-Hydroxyphenyl)-Anthranilic Acid [periplasm] → H+ [cytosol] + N-(2-Hydroxymethyl-3-Chloro-4-Hydroxyphenyl)-Anthranilic Acid [cytosol]. Glucuronate transport in via proton symport N-(2-Hydroxymethyl-3-Chloro-4-Hydroxyphenyl)-Anthranilic Acid, periplasmatic, no gene assigned.
- N-(2-Formyl-3-Chlorophenyl) Anthranilic Acid [extracellular space] ⇌ N-(2-Formyl-3-Chlorophenyl) Anthranilic Acid [periplasm]. N-(2-Formyl-3-Chlorophenyl) Anthranilic Acid  diffusion extracellular to periplasm, no gene assigned.
- H+ [periplasm] + N-(2-Formyl-3-Chlorophenyl) Anthranilic Acid [periplasm] → H+ [cytosol] + N-(2-Formyl-3-Chlorophenyl) Anthranilic Acid [cytosol]. Glucuronate transport in via proton symport N-(2-Formyl-3-Chlorophenyl) Anthranilic Acid, periplasmatic, no gene assigned.
- Tolfenamic Acid M4A [extracellular space] ⇌ Tolfenamic Acid M4A [periplasm]. Tolfenamic Acid M4A diffusion extracellular to periplasm, no gene assigned.
- H+ [periplasm] + Tolfenamic Acid M4A [periplasm] → H+ [cytosol] + Tolfenamic Acid M4A [cytosol]. Glucuronate transport in via proton symport Tolfenamic Acid M4A, periplasmatic, no gene assigned.
- N-(2-Methyl-3- Chloro-4-Hydroxyphenyl)-Anthranilic Acid [extracellular space] ⇌ N-(2-Methyl-3- Chloro-4-Hydroxyphenyl)-Anthranilic Acid [periplasm]. N-(2-Methyl-3- Chloro-4-Hydroxyphenyl)-Anthranilic Acid  diffusion extracellular to periplasm, no gene assigned.
- H+ [periplasm] + N-(2-Methyl-3- Chloro-4-Hydroxyphenyl)-Anthranilic Acid [periplasm] → H+ [cytosol] + N-(2-Methyl-3- Chloro-4-Hydroxyphenyl)-Anthranilic Acid [cytosol]. Glucuronate transport in via proton symport N-(2-Methyl-3- Chloro-4-Hydroxyphenyl)-Anthranilic Acid, periplasmatic, no gene assigned.
- Tolfenamic Acid M5A [extracellular space] ⇌ Tolfenamic Acid M5A [periplasm]. Tolfenamic Acid M5A diffusion extracellular to periplasm, no gene assigned.
- H+ [periplasm] + Tolfenamic Acid M5A [periplasm] → H+ [cytosol] + Tolfenamic Acid M5A [cytosol]. Glucuronate transport in via proton symport Tolfenamic Acid M5A, periplasmatic, no gene assigned.
- Tolfenamic Acid M5B [extracellular space] ⇌ Tolfenamic Acid M5B [periplasm]. Tolfenamic Acid M5B diffusion extracellular to periplasm, no gene assigned.
- H+ [periplasm] + Tolfenamic Acid M5B [periplasm] → H+ [cytosol] + Tolfenamic Acid M5B [cytosol]. Glucuronate transport in via proton symport Tolfenamic Acid M5B, periplasmatic, no gene assigned.
- N-(2-Methyl-3-Chloro-5-Hydroxyphenyl)-Anthranilic Acid [extracellular space] ⇌ N-(2-Methyl-3-Chloro-5-Hydroxyphenyl)-Anthranilic Acid [periplasm]. N-(2-Methyl-3-Chloro-5-Hydroxyphenyl)-Anthranilic Acid  diffusion extracellular to periplasm, no gene assigned.
- H+ [periplasm] + N-(2-Methyl-3-Chloro-5-Hydroxyphenyl)-Anthranilic Acid [periplasm] → H+ [cytosol] + N-(2-Methyl-3-Chloro-5-Hydroxyphenyl)-Anthranilic Acid [cytosol]. Glucuronate transport in via proton symport N-(2-Methyl-3-Chloro-5-Hydroxyphenyl)-Anthranilic Acid, periplasmatic, no gene assigned.
- N-(2-Methyl-3-Chloro-5-Hydroxyphenyl)-Anthranilic Acid [cytosol] → N-(2-Methyl-3-Chloro-5-Hydroxyphenyl)-Anthranilic Acid [periplasm]. beta-glucuronidase reaction product export N-(2-Methyl-3-Chloro-5-Hydroxyphenyl)-Anthranilic Acid, periplasmatic, no gene assigned.
- N-(2-Carboxy-3-Chlorophenyl)-Anthranilic Acid [extracellular space] ⇌ N-(2-Carboxy-3-Chlorophenyl)-Anthranilic Acid [periplasm]. N-(2-Carboxy-3-Chlorophenyl)-Anthranilic Acid  diffusion extracellular to periplasm, no gene assigned.
- H+ [periplasm] + N-(2-Carboxy-3-Chlorophenyl)-Anthranilic Acid [periplasm] → H+ [cytosol] + N-(2-Carboxy-3-Chlorophenyl)-Anthranilic Acid [cytosol]. Glucuronate transport in via proton symport N-(2-Carboxy-3-Chlorophenyl)-Anthranilic Acid, periplasmatic, no gene assigned.
- N-(2-Methyl-3-Chloro-4-Metoxyphenyl)-Anthranilic Acid [extracellular space] ⇌ N-(2-Methyl-3-Chloro-4-Metoxyphenyl)-Anthranilic Acid [periplasm]. N-(2-Methyl-3-Chloro-4-Metoxyphenyl)-Anthranilic Acid  diffusion extracellular to periplasm, no gene assigned.
- H+ [periplasm] + N-(2-Methyl-3-Chloro-4-Metoxyphenyl)-Anthranilic Acid [periplasm] → H+ [cytosol] + N-(2-Methyl-3-Chloro-4-Metoxyphenyl)-Anthranilic Acid [cytosol]. Glucuronate transport in via proton symport N-(2-Methyl-3-Chloro-4-Metoxyphenyl)-Anthranilic Acid, periplasmatic, no gene assigned.
- Tolfenamic Acid [cytosol] → Tolfenamic Acid [periplasm]. beta-glucuronidase reaction product export Tolfenamic Acid, periplasmatic, no gene assigned.
- Tolfenamic Acid [extracellular space] ⇌ Tolfenamic Acid [periplasm]. Tolfenamic Acid diffusion extracellular to periplasm, no gene assigned.
- Telmisartan Glucuronide [extracellular space] ⇌ Telmisartan Glucuronide [periplasm]. Telmisartan Glucuronide diffusion extracellular to periplasm, no gene assigned.
- H+ [periplasm] + Telmisartan Glucuronide [periplasm] → H+ [cytosol] + Telmisartan Glucuronide [cytosol]. Glucuronate transport in via proton symport Telmisartan Glucuronide, periplasmatic, no gene assigned.
- Telmisartan [cytosol] → Telmisartan [periplasm]. beta-glucuronidase reaction product export Telmisartan, periplasmatic, no gene assigned.
- Telmisartan [extracellular space] ⇌ Telmisartan [periplasm]. Telmisartan diffusion extracellular to periplasm, no gene assigned.
- thiomethyl-conjugate-acetaminophen [cytosol] → thiomethyl-conjugate-acetaminophen [periplasm]. beta-glucuronidase reaction product export thiomethyl-conjugate-acetaminophen, periplasmatic, no gene assigned.
- thiomethyl-conjugate-acetaminophen [extracellular space] ⇌ thiomethyl-conjugate-acetaminophen [periplasm]. thiomethyl-conjugate-acetaminophen diffusion extracellular to periplasm, no gene assigned.
- Trimethylamine N-oxide [extracellular space] ⇌ Trimethylamine N-oxide [periplasm]. Trimethylamine N-oxide diffusion extracellular to periplasm, no gene assigned.
- trimethylamine [extracellular space] ⇌ trimethylamine [periplasm]. trimethylamine diffusion extracellular to periplasm, no gene assigned.
- Tolcapone N-Acetyl Amino Glucuronide [extracellular space] ⇌ Tolcapone N-Acetyl Amino Glucuronide [periplasm]. Tolcapone N-Acetyl Amino Glucuronide diffusion extracellular to periplasm, no gene assigned.
- H+ [periplasm] + Tolcapone N-Acetyl Amino Glucuronide [periplasm] → H+ [cytosol] + Tolcapone N-Acetyl Amino Glucuronide [cytosol]. Glucuronate transport in via proton symport Tolcapone N-Acetyl Amino Glucuronide, periplasmatic, no gene assigned.
- Tolcapone N-Acetyl Amino Metabolite [cytosol] → Tolcapone N-Acetyl Amino Metabolite [periplasm]. beta-glucuronidase reaction product export Tolcapone N-Acetyl Amino Metabolite, periplasmatic, no gene assigned.
- Tolcapone N-Acetyl Amino Metabolite [extracellular space] ⇌ Tolcapone N-Acetyl Amino Metabolite [periplasm]. Tolcapone N-Acetyl Amino Metabolite diffusion extracellular to periplasm, no gene assigned.
- Tolcapone Amine Glucuronide [extracellular space] ⇌ Tolcapone Amine Glucuronide [periplasm]. Tolcapone Amine Glucuronide diffusion extracellular to periplasm, no gene assigned.
- H+ [periplasm] + Tolcapone Amine Glucuronide [periplasm] → H+ [cytosol] + Tolcapone Amine Glucuronide [cytosol]. Glucuronate transport in via proton symport Tolcapone Amine Glucuronide, periplasmatic, no gene assigned.
- Tolcapone Amine Derivative [cytosol] → Tolcapone Amine Derivative [periplasm]. beta-glucuronidase reaction product export Tolcapone Amine Derivative, periplasmatic, no gene assigned.
- Tolcapone Amine Derivative [extracellular space] ⇌ Tolcapone Amine Derivative [periplasm]. Tolcapone Amine Derivative diffusion extracellular to periplasm, no gene assigned.
- Tolcapone 3-Beta-D-Glucuronide [extracellular space] ⇌ Tolcapone 3-Beta-D-Glucuronide [periplasm]. Tolcapone 3-Beta-D-Glucuronide diffusion extracellular to periplasm, no gene assigned.
- H+ [periplasm] + Tolcapone 3-Beta-D-Glucuronide [periplasm] → H+ [cytosol] + Tolcapone 3-Beta-D-Glucuronide [cytosol]. Glucuronate transport in via proton symport Tolcapone 3-Beta-D-Glucuronide, periplasmatic, no gene assigned.
- Tolcapone [cytosol] → Tolcapone [periplasm]. beta-glucuronidase reaction product export Tolcapone?Ñ?è, periplasmatic, no gene assigned.
- Tolcapone [extracellular space] ⇌ Tolcapone [periplasm]. Tolcapone?Ñ?è diffusion extracellular to periplasm, no gene assigned.
- Tempol Hydroxylamine [cytosol] → Tempol Hydroxylamine [periplasm]. beta-glucuronidase reaction product export Tempol Hydroxylamine, periplasmatic, no gene assigned.
- Tempol Hydroxylamine [extracellular space] ⇌ Tempol Hydroxylamine [periplasm]. Tempol Hydroxylamine diffusion extracellular to periplasm, no gene assigned.
- Tempol 1-O-Glucuronide And 4-O-Glucoside [extracellular space] ⇌ Tempol 1-O-Glucuronide And 4-O-Glucoside [periplasm]. Tempol 1-O-Glucuronide And 4-O-Glucoside diffusion extracellular to periplasm, no gene assigned.
- H+ [periplasm] + Tempol 1-O-Glucuronide And 4-O-Glucoside [periplasm] → H+ [cytosol] + Tempol 1-O-Glucuronide And 4-O-Glucoside [cytosol]. Glucuronate transport in via proton symport Tempol 1-O-Glucuronide And 4-O-Glucoside, periplasmatic, no gene assigned.
- Tempol 4-O-Glucuronide [extracellular space] ⇌ Tempol 4-O-Glucuronide [periplasm]. Tempol 4-O-Glucuronide diffusion extracellular to periplasm, no gene assigned.
- H+ [periplasm] + Tempol 4-O-Glucuronide [periplasm] → H+ [cytosol] + Tempol 4-O-Glucuronide [cytosol]. Glucuronate transport in via proton symport Tempol 4-O-Glucuronide, periplasmatic, no gene assigned.
- Tempol 4-O-Glucoside [cytosol] → Tempol 4-O-Glucoside [periplasm]. beta-glucuronidase reaction product export Tempol 4-O-Glucoside, periplasmatic, no gene assigned.
- Tempol 4-O-Glucoside [extracellular space] ⇌ Tempol 4-O-Glucoside [periplasm]. Tempol 4-O-Glucoside diffusion extracellular to periplasm, no gene assigned.
- Trehalose [extracellular space] ⇌ Trehalose [periplasm]. Trehalose diffusion extracellular to periplasm, no gene assigned.
- Phosphoenolpyruvate [cytosol] + Trehalose [periplasm] → Pyruvate [cytosol] + alpha,alpha-Trehalose 6-phosphate [cytosol]. trehalose transport via PEP:Pyr PTS, periplasmatic (EC 2.7.1.69), no gene assigned.
- L-tryptophan [extracellular space] ⇌ L-tryptophan [periplasm]. L-tryptophan diffusion extracellular to periplasm, no gene assigned.
- H+ [periplasm] + L-tryptophan [periplasm] ⇌ H+ [cytosol] + L-tryptophan [cytosol]. L-tryptophan reversible transport via proton symport, periplasmatic, no gene assigned.
- thiomethyl-sulphoxide-acetaminophen-glucuronide [extracellular space] ⇌ thiomethyl-sulphoxide-acetaminophen-glucuronide [periplasm]. thiomethyl-sulphoxide-acetaminophen-glucuronide diffusion extracellular to periplasm, no gene assigned.
- H+ [periplasm] + thiomethyl-sulphoxide-acetaminophen-glucuronide [periplasm] → H+ [cytosol] + thiomethyl-sulphoxide-acetaminophen-glucuronide [cytosol]. Glucuronate transport in via proton symport thiomethyl-sulphoxide-acetaminophen-glucuronide, periplasmatic, no gene assigned.
- thiosulfate(2-) [extracellular space] ⇌ thiosulfate(2-) [periplasm]. thiosulfate(2-) diffusion extracellular to periplasm, no gene assigned.
- ATP [cytosol] + H2O [cytosol] + thiosulfate(2-) [periplasm] → ADP [cytosol] + H+ [cytosol] + phosphate [cytosol] + thiosulfate(2-) [cytosol]. thiosulfate transport via ABC system, periplasmatic (EC 3.6.3.25), no gene assigned.
- tetradecanoate (n-C14:0) [extracellular space] ⇌ tetradecanoate (n-C14:0) [periplasm]. tetradecanoate (n-C14:0) diffusion extracellular to periplasm, no gene assigned.
- H+ [periplasm] + tetradecanoate (n-C14:0) [periplasm] → H+ [cytosol] + tetradecanoate (n-C14:0) [cytosol]. Tetradecanoate transport via proton symport, periplasmatic, no gene assigned.
- L-tyrosine [extracellular space] ⇌ L-tyrosine [periplasm]. L-tyrosine diffusion extracellular to periplasm, no gene assigned.
- H+ [periplasm] + L-tyrosine [periplasm] ⇌ H+ [cytosol] + L-tyrosine [cytosol]. L-tyrosine reversible transport via proton symport, periplasmatic, no gene assigned.
- uracil [extracellular space] ⇌ uracil [periplasm]. uracil diffusion extracellular to periplasm, no gene assigned.
- H+ [periplasm] + uracil [periplasm] → H+ [cytosol] + uracil [cytosol]. uracil transport in via proton symport, periplasmatic, no gene assigned.
- Uridine [extracellular space] ⇌ Uridine [periplasm]. Uridine diffusion extracellular to periplasm, no gene assigned.
- H+ [periplasm] + Uridine [periplasm] ⇌ H+ [cytosol] + Uridine [cytosol]. Uridine Transport in via Proton Symport Reversible, periplasmatic, no gene assigned.
- L-valine [extracellular space] ⇌ L-valine [periplasm]. L-valine diffusion extracellular to periplasm, no gene assigned.
- ATP [cytosol] + H2O [cytosol] + L-valine [periplasm] → ADP [cytosol] + H+ [cytosol] + phosphate [cytosol] + L-valine [cytosol]. L-valine transport via ABC system, periplasmatic, no gene assigned.
- H+ [periplasm] + L-valine [periplasm] ⇌ H+ [cytosol] + L-valine [cytosol]. L-valine reversible transport via proton symport, periplasmatic, no gene assigned.
- Xanthine [extracellular space] ⇌ Xanthine [periplasm]. Xanthine diffusion extracellular to periplasm, no gene assigned.
- H+ [periplasm] + Xanthine [periplasm] → H+ [cytosol] + Xanthine [cytosol]. xanthine transport in via proton symport, periplasmatic, no gene assigned.
- xanthosine [extracellular space] ⇌ xanthosine [periplasm]. xanthosine diffusion extracellular to periplasm, no gene assigned.
- H+ [periplasm] + xanthosine [periplasm] ⇌ H+ [cytosol] + xanthosine [cytosol]. Xanthosine transport via proton symport (periplasm), periplasmatic, no gene assigned.
- aldehydo-D-xylose [extracellular space] ⇌ aldehydo-D-xylose [periplasm]. aldehydo-D-xylose diffusion extracellular to periplasm, no gene assigned.
- ATP [cytosol] + H2O [cytosol] + aldehydo-D-xylose [periplasm] → ADP [cytosol] + H+ [cytosol] + phosphate [cytosol] + aldehydo-D-xylose [cytosol]. D-xylose transport via ABC system, periplasmatic, no gene assigned.
- aldehydo-D-xylose [periplasm] ⇌ aldehydo-D-xylose [cytosol]. D-Xylose Reversible Transport, periplasmatic, no gene assigned.
- Zinc [extracellular space] ⇌ Zinc [periplasm]. Zinc diffusion extracellular to periplasm, no gene assigned.
- ATP [cytosol] + H2O [cytosol] + Zinc [periplasm] → ADP [cytosol] + H+ [cytosol] + phosphate [cytosol] + Zinc [cytosol]. zinc transport via ABC system, periplasmatic (EC 3.6.3.5), no gene assigned.

Subsystem: Transport, periplasmatic